# Cardiolipin Biosynthesis CL(18:4(6Z,9Z,12Z,15Z)/18:4(6Z,9Z,12Z,15Z)/20:4(5Z,8Z,11Z,14Z)/22:5(4Z,7Z,10Z,13Z,16Z)) (SMP0660743)

Organism: Rattus norvegicus
Category: Metabolite Pathway / Metabolic

## Summary
Cardiolipin (CL) is an important component of the inner mitochondrial membrane where it constitutes about 20% of the total lipid composition. It is essential for the optimal function of numerous enzymes that are involved in mitochondrial energy metabolism (Wikipedia). Cardiolipin biosynthesis occurs mainly in the mitochondria, but there also exists an alternative synthesis route for CDP-diacylglycerol that takes place in the endoplasmic reticulum. This second route may supplement this pathway. All membrane-localized enzymes are coloured dark green in the image. First, dihydroxyacetone phosphate (or glycerone phosphate) from glycolysis is used by the cytosolic enzyme glycerol-3-phosphate dehydrogenase [NAD(+)] to synthesize sn-glycerol 3-phosphate. Second, the mitochondrial outer membrane enzyme glycerol-3-phosphate acyltransferase esterifies an acyl-group to the sn-1 position of sn-glycerol 3-phosphate to form 1-acyl-sn-glycerol 3-phosphate (lysophosphatidic acid or LPA). Third, the enzyme 1-acyl-sn-glycerol-3-phosphate acyltransferase converts LPA into phosphatidic acid (PA or 1,2-diacyl-sn-glycerol 3-phosphate) by esterifying an acyl-group to the sn-2 position of the glycerol backbone. PA is then transferred to the inner mitochondrial membrane to continue cardiolipin synthesis. Fourth, magnesium-dependent phosphatidate cytidylyltransferase catalyzes the conversion of PA into CDP-diacylglycerol. Fifth, CDP-diacylglycerol--glycerol-3-phosphate 3-phosphatidyltransferase synthesizes phosphatidylglycerophosphate (PGP). Sixth, phosphatidylglycerophosphatase and protein-tyrosine phosphatase dephosphorylates PGP to form phosphatidylglycerol (PG). Last, cardiolipin synthase catalyzes the synthesis of cardiolipin by transferring a phosphatidyl group from a second CDP-diacylglycerol to PG. It requires a divalent metal cation cofactor.

## References
PMID 15057822, PMID 22673903, PMID 15489334, PMID 15632090